# Cardiolipin Biosynthesis CL(20:4(5Z,8Z,11Z,14Z)/18:4(6Z,9Z,12Z,15Z)/14:0/20:2(11Z,14Z)) (SMP0244267)

Organism: Homo sapiens
Category: Metabolite Pathway / Metabolic

## Description
Cardiolipin (CL) is an important component of the inner mitochondrial membrane where it constitutes about 20% of the total lipid composition. It is essential for the optimal function of numerous enzymes that are involved in mitochondrial energy metabolism (Wikipedia). Cardiolipin biosynthesis occurs mainly in the mitochondria, but there also exists an alternative synthesis route for CDP-diacylglycerol that takes place in the endoplasmic reticulum. This second route may supplement this pathway. All membrane-localized enzymes are coloured dark green in the image. First, dihydroxyacetone phosphate (or glycerone phosphate) from glycolysis is used by the cytosolic enzyme glycerol-3-phosphate dehydrogenase [NAD(+)] to synthesize sn-glycerol 3-phosphate. Second, the mitochondrial outer membrane enzyme glycerol-3-phosphate acyltransferase esterifies an acyl-group to the sn-1 position of sn-glycerol 3-phosphate to form 1-acyl-sn-glycerol 3-phosphate (lysophosphatidic acid or LPA). Third, the enzyme 1-acyl-sn-glycerol-3-phosphate acyltransferase converts LPA into phosphatidic acid (PA or 1,2-diacyl-sn-glycerol 3-phosphate) by esterifying an acyl-group to the sn-2 position of the glycerol backbone. PA is then transferred to the inner mitochondrial membrane to continue cardiolipin synthesis. Fourth, magnesium-dependent phosphatidate cytidylyltransferase catalyzes the conversion of PA into CDP-diacylglycerol. Fifth, CDP-diacylglycerol--glycerol-3-phosphate 3-phosphatidyltransferase synthesizes phosphatidylglycerophosphate (PGP). Sixth, phosphatidylglycerophosphatase and protein-tyrosine phosphatase dephosphorylates PGP to form phosphatidylglycerol (PG). Last, cardiolipin synthase catalyzes the synthesis of cardiolipin by transferring a phosphatidyl group from a second CDP-diacylglycerol to PG. It requires a divalent metal cation cofactor.

## Proteins
Glycerol-3-phosphate dehydrogenase [NAD(+)], cytoplasmic (GPD1, P21695); 1-Acyl-sn-glycerol-3-phosphate acyltransferase epsilon (AGPAT5, Q9NUQ2); Phosphatidate cytidylyltransferase 2 (CDS2, O95674); CDP-diacylglycerol--glycerol-3-phosphate 3-phosphatidyltransferase, mitochondrial (PGS1, Q32NB8); Phosphatidylglycerophosphatase and protein-tyrosine phosphatase 1 (PTPMT1, Q8WUK0); Cardiolipin synthase (CRLS1, Q9UJA2); Glycerol-3-phosphate acyltransferase

## Genes in the diagram
GPAM

## Metabolites
Arachidonyl-CoA; Coenzyme A; Cytidine monophosphate; Cytidine triphosphate; Dihydroxyacetone phosphate; Glycerol 3-phosphate; Hydrogen Ion; LysoPA(20:4(5Z,8Z,11Z,14Z)/0:0); NAD; NADH; PA(20:4(5Z,8Z,11Z,14Z)/18:4(6Z,9Z,12Z,15Z)); PG(16:0/16:0); Phosphate; Pyrophosphate; Stearidonoyl-CoA; Water

## Reactions among these elements
1. Dihydroxyacetone phosphate + NADH => Glycerol 3-phosphate + NAD; enzyme: Glycerol-3-phosphate dehydrogenase [NAD(+)], cytoplasmic (GPD1)
2. Arachidonyl-CoA + Glycerol 3-phosphate => Coenzyme A + LysoPA(20:4(5Z,8Z,11Z,14Z)/0:0); enzyme: Glycerol-3-phosphate acyltransferase (GPAM)

## References
PMID 16678169, PMID 21173190, PMID 22409430, PMID 18238778, PMID 24549054, PMID 7772607, PMID 14702039, PMID 17974005